AGORA 1.03 Faecalibacterium cf. prausnitzii KLE1255: Phenylalanine metabolism
Organism: Faecalibacterium cf. prausnitzii KLE1255
11 reactions and 11 genes.

1. 3-deoxy-D-arabino-heptulosonate 7-phosphate synthetase (DDPA), EC 2.5.1.54
   D-Erythrose 4-phosphate + Water + Phosphoenolpyruvate → 2-Dehydro-3-deoxy-D-arabino-heptonate 7-phosphate + hydrogenphosphate  (cytosol)
   Genes: 748224.3.peg.1641 or 748224.3.peg.2113

2. 3-dehydroquinate synthase (DHQS), EC 4.2.3.4
   2-Dehydro-3-deoxy-D-arabino-heptonate 7-phosphate → 3-Dehydroquinate + hydrogenphosphate  (cytosol)
   Genes: 748224.3.peg.1636

3. 3-dehydroquinate dehydratase, irreversible (DHQTi), EC 4.2.1.10
   3-Dehydroquinate → 3-Dehydroshikimate + Water  (cytosol)
   Genes: 748224.3.peg.156 or 748224.3.peg.1639

4. shikimate dehydrogenase (SHK3Dr), EC 1.1.1.25, 1.1.1.282
   3-Dehydroshikimate + proton + Nicotinamide adenine dinucleotide phosphate - reduced ⇌ Nicotinamide adenine dinucleotide phosphate + Shikimate  (cytosol)
   Genes: 748224.3.peg.1638

5. shikimate kinase (SHKK), EC 2.7.1.71
   ATP + Shikimate → ADP + proton + Shikimate 5-phosphate  (cytosol)
   Genes: 748224.3.peg.1638

6. 3-phosphoshikimate 1-carboxyvinyltransferase (PSCVT), EC 2.5.1.19
   Phosphoenolpyruvate + Shikimate 5-phosphate ⇌ 5-O-(1-Carboxyvinyl)-3-phosphoshikimate + hydrogenphosphate  (cytosol)
   Genes: 748224.3.peg.1642

7. chorismate synthase (CHORS), EC 4.2.3.5
   5-O-(1-Carboxyvinyl)-3-phosphoshikimate → chorismate + hydrogenphosphate  (cytosol)
   Genes: 748224.3.peg.1637

8. chorismate mutase (CHORM), EC 5.4.99.5
   chorismate → Prephenate  (cytosol)
   Genes: 748224.3.peg.1635

9. L-arogenate:2-oxoglutarate aminotransferase (LARGNAT)
   L-Arogenate + Oxaloacetate ⇌ L-aspartate(1-) + Prephenate  (cytosol)
   Genes: 748224.3.peg.158

10. prephenate dehydratase (PPNDH), EC 4.2.1.51, 4.2.1.91
   proton + Prephenate → carbon dioxide + Water + keto-phenylpyruvate  (cytosol)
   Genes: 748224.3.peg.1635

11. Phenylalanine Transaminase (PHETA1), EC 2.6.1.1, 2.6.1.5, 2.6.1.57
   2-Oxoglutarate + L-phenylalanine ⇌ L-glutamate(1-) + keto-phenylpyruvate  (cytosol)
   Genes: 748224.3.peg.1704

Genes: 748224.3.peg.1635, 748224.3.peg.1637, 748224.3.peg.1641, 748224.3.peg.2113, 748224.3.peg.1636, 748224.3.peg.156, 748224.3.peg.1639, 748224.3.peg.158, 748224.3.peg.1704, 748224.3.peg.1642, 748224.3.peg.1638